# Biosynthesis of cofactors - Bacillus anthracis A16R (part 1 of 2)
KEGG pathway banr01240
Organism: Bacillus anthracis A16R (Prokaryotes > Bacteria > Bacilli > Bacillus)
Projected from a reference pathway through KEGG orthologs, so not all of it need apply to this organism.
Class: Pathway map

Pimeloyl-ACP biosynthesis, BioC-BioH pathway, malonyl-ACP => pimeloyl-ACP (module M00572, complete in this genome):
1) Malonyl-[acyl-carrier protein] => Malonyl-[acp] methyl ester. S-Adenosyl-L-methionine + Malonyl-[acyl-carrier protein] <=> S-Adenosyl-L-homocysteine + Malonyl-[acp] methyl ester (R09543, EC 2.1.1.197). Catalysed by malonyl-CoA O-methyltransferase: A16R_43910.
2) Malonyl-[acp] methyl ester => 3-Ketoglutaryl-[acp] methyl ester. Malonyl-[acp] methyl ester + Malonyl-[acyl-carrier protein] <=> 3-Ketoglutaryl-[acp] methyl ester + CO2 + Acyl-carrier protein (R10115, EC 2.3.1.179). Catalysed by 3-oxoacyl-[acyl-carrier-protein] synthase II: A16R_12530.
3) 3-Ketoglutaryl-[acp] methyl ester => 3-Hydroxyglutaryl-[acp] methyl ester. 3-Ketoglutaryl-[acp] methyl ester + NADPH + H+ <=> 3-Hydroxyglutaryl-[acp] methyl ester + NADP+ (R10116, EC 1.1.1.100). Catalysed by 3-oxoacyl-[acyl-carrier protein] reductase: A16R_01960, A16R_19060, A16R_32740, A16R_34410, A16R_34950, A16R_36630, A16R_39740, A16R_40430, fabG (A16R_49300).
4) 3-Hydroxyglutaryl-[acp] methyl ester => Enoylglutaryl-[acp] methyl ester. 3-Hydroxyglutaryl-[acp] methyl ester <=> Enoylglutaryl-[acp] methyl ester + H2O (R10117, EC 4.2.1.59). Catalysed by 3-hydroxyacyl-[acyl-carrier-protein] dehydratase: A16R_29730, A16R_55820.
5) Enoylglutaryl-[acp] methyl ester => Glutaryl-[acp] methyl ester. Enoylglutaryl-[acp] methyl ester + NADPH + H+ <=> Glutaryl-[acp] methyl ester + NADP+ (R10118, EC 1.3.1.10). Catalysed by enoyl-[acyl-carrier protein] reductase I: A16R_13010.
6) Glutaryl-[acp] methyl ester => 3-Ketopimeloyl-[acp] methyl ester. Glutaryl-[acp] methyl ester + Malonyl-[acyl-carrier protein] <=> 3-Ketopimeloyl-[acp] methyl ester + CO2 + Acyl-carrier protein (R10119, EC 2.3.1.179). Catalysed by 3-oxoacyl-[acyl-carrier-protein] synthase II: A16R_12530.
7) 3-Ketopimeloyl-[acp] methyl ester => 3-Hydroxypimeloyl-[acp] methyl ester. 3-Ketopimeloyl-[acp] methyl ester + NADPH + H+ <=> 3-Hydroxypimeloyl-[acp] methyl ester + NADP+ (R10120, EC 1.1.1.100). Catalysed by 3-oxoacyl-[acyl-carrier protein] reductase: A16R_01960, A16R_19060, A16R_32740, A16R_34410, A16R_34950, A16R_36630, A16R_39740, A16R_40430, fabG.
8) 3-Hydroxypimeloyl-[acp] methyl ester => Enoylpimeloyl-[acp] methyl ester. 3-Hydroxypimeloyl-[acp] methyl ester <=> Enoylpimeloyl-[acp] methyl ester + H2O (R10121, EC 4.2.1.59). Catalysed by 3-hydroxyacyl-[acyl-carrier-protein] dehydratase: A16R_29730, A16R_55820.
9) Enoylpimeloyl-[acp] methyl ester => Pimeloyl-[acyl-carrier protein] methyl ester. Enoylpimeloyl-[acp] methyl ester + NADPH + H+ <=> Pimeloyl-[acyl-carrier protein] methyl ester + NADP+ (R10122, EC 1.3.1.10). Catalysed by enoyl-[acyl-carrier protein] reductase I: A16R_13010.
10) Pimeloyl-[acyl-carrier protein] methyl ester => Pimeloyl-[acyl-carrier protein]. Pimeloyl-[acyl-carrier protein] methyl ester + H2O <=> Pimeloyl-[acyl-carrier protein] + Methanol (R09725, EC 3.1.1.85). Catalysed by pimeloyl-[acyl-carrier protein] methyl ester esterase: A16R_43920.

Riboflavin biosynthesis, plants and bacteria, GTP => riboflavin/FMN/FAD (module M00125, complete in this genome):
1) GTP => 2,5-Diamino-6-(5-phospho-D-ribosylamino)pyrimidin-4(3H)-one. GTP + 4 H2O <=> Formate + 2,5-Diamino-6-(5-phospho-D-ribosylamino)pyrimidin-4(3H)-one + 2 Orthophosphate (R00425, EC 3.5.4.25). Catalysed by 3,4-dihydroxy 2-butanone 4-phosphate synthase / GTP cyclohydrolase II: A16R_43870.
2) 2,5-Diamino-6-(5-phospho-D-ribosylamino)pyrimidin-4(3H)-one => 5-Amino-6-(5'-phosphoribosylamino)uracil. 2,5-Diamino-6-(5-phospho-D-ribosylamino)pyrimidin-4(3H)-one + H2O <=> 5-Amino-6-(5'-phosphoribosylamino)uracil + Ammonia (R03459, EC 3.5.4.26). Catalysed by diaminohydroxyphosphoribosylaminopyrimidine deaminase / 5-amino-6-(5-phosphoribosylamino)uracil reductase: A16R_43850.
3) 5-Amino-6-(5'-phosphoribosylamino)uracil => 5-Amino-6-(5'-phospho-D-ribitylamino)uracil. 5-Amino-6-(5'-phospho-D-ribitylamino)uracil + NADP+ <=> 5-Amino-6-(5'-phosphoribosylamino)uracil + NADPH + H+ (R03458, EC 1.1.1.193). Catalysed by diaminohydroxyphosphoribosylaminopyrimidine deaminase / 5-amino-6-(5-phosphoribosylamino)uracil reductase: A16R_43850.
4) 5-Amino-6-(5'-phospho-D-ribitylamino)uracil => 5-Amino-6-(1-D-ribitylamino)uracil. 5-Amino-6-(5'-phospho-D-ribitylamino)uracil + H2O <=> 5-Amino-6-(1-D-ribitylamino)uracil + Orthophosphate (R07280, EC 3.1.3.104). Catalysed by 5-amino-6-(5-phospho-D-ribitylamino)uracil phosphatase: A16R_12440.
5) New starting compound: D-Ribulose 5-phosphate => L-3,4-Dihydroxybutan-2-one 4-phosphate. D-Ribulose 5-phosphate <=> L-3,4-Dihydroxybutan-2-one 4-phosphate + Formate (R07281, EC 4.1.99.12). Catalysed by 3,4-dihydroxy 2-butanone 4-phosphate synthase / GTP cyclohydrolase II: A16R_43870.
6) 5-Amino-6-(1-D-ribitylamino)uracil + L-3,4-Dihydroxybutan-2-one 4-phosphate => 6,7-Dimethyl-8-(D-ribityl)lumazine. 5-Amino-6-(1-D-ribitylamino)uracil + L-3,4-Dihydroxybutan-2-one 4-phosphate <=> 6,7-Dimethyl-8-(D-ribityl)lumazine + 2 H2O + Orthophosphate (R04457, EC 2.5.1.78). Catalysed by 6,7-dimethyl-8-ribityllumazine synthase: A16R_43880.
7) 6,7-Dimethyl-8-(D-ribityl)lumazine => Riboflavin. 2 6,7-Dimethyl-8-(D-ribityl)lumazine <=> Riboflavin + 5-Amino-6-(1-D-ribitylamino)uracil (R00066, EC 2.5.1.9). Catalysed by riboflavin synthase: A16R_43860.
8) Riboflavin => FMN. ATP + Riboflavin <=> ADP + FMN (R00549, EC 2.7.1.26). Catalysed by riboflavin kinase / FMN adenylyltransferase: A16R_39980.
9) FMN => FAD. ATP + FMN <=> Diphosphate + FAD (R00161, EC 2.7.7.2). Catalysed by riboflavin kinase / FMN adenylyltransferase: A16R_39980.

Menaquinone biosynthesis, chorismate (+ polyprenyl-PP) => menaquinol (module M00116, complete in this genome):
1) Chorismate <=> Isochorismate (R01717, EC 5.4.4.2). Catalysed by menaquinone-specific isochorismate synthase: A16R_51710.
2) Isochorismate => 2-Succinyl-5-enolpyruvyl-6-hydroxy-3-cyclohexene-1-carboxylate. Isochorismate + 2-Oxoglutarate <=> 2-Succinyl-5-enolpyruvyl-6-hydroxy-3-cyclohexene-1-carboxylate + CO2 (R08165, EC 2.2.1.9). Catalysed by 2-succinyl-5-enolpyruvyl-6-hydroxy-3-cyclohexene-1-carboxylate synthase: A16R_51700.
3) 2-Succinyl-5-enolpyruvyl-6-hydroxy-3-cyclohexene-1-carboxylate => (1R,6R)-6-Hydroxy-2-succinylcyclohexa-2,4-diene-1-carboxylate. 2-Succinyl-5-enolpyruvyl-6-hydroxy-3-cyclohexene-1-carboxylate <=> (1R,6R)-6-Hydroxy-2-succinylcyclohexa-2,4-diene-1-carboxylate + Pyruvate (R08166, EC 4.2.99.20). Catalysed by 2-succinyl-6-hydroxy-2,4-cyclohexadiene-1-carboxylate synthase: A16R_51690.
4) (1R,6R)-6-Hydroxy-2-succinylcyclohexa-2,4-diene-1-carboxylate => 2-Succinylbenzoate. 2-Succinylbenzoate + H2O <=> (1R,6R)-6-Hydroxy-2-succinylcyclohexa-2,4-diene-1-carboxylate (R04031, EC 4.2.1.113). Catalysed by o-succinylbenzoate synthase: A16R_51660.
5) 2-Succinylbenzoate => 2-Succinylbenzoyl-CoA. ATP + 2-Succinylbenzoate + CoA <=> AMP + Diphosphate + 2-Succinylbenzoyl-CoA (R04030, EC 6.2.1.26). Catalysed by o-succinylbenzoate---CoA ligase: A16R_51670.
6) 2-Succinylbenzoyl-CoA => 1,4-Dihydroxy-2-naphthoyl-CoA. 2-Succinylbenzoyl-CoA <=> 1,4-Dihydroxy-2-naphthoyl-CoA + H2O (R07263, EC 4.1.3.36). Catalysed by naphthoate synthase: A16R_51680.
7) 1,4-Dihydroxy-2-naphthoyl-CoA => 1,4-Dihydroxy-2-naphthoate. 1,4-Dihydroxy-2-naphthoyl-CoA + H2O <=> 1,4-Dihydroxy-2-naphthoate + CoA (R07262, EC 3.1.2.28). Catalysed by 1,4-dihydroxy-2-naphthoyl-CoA hydrolase: A16R_52310.
8) 1,4-Dihydroxy-2-naphthoate + all-trans-Polyprenyl diphosphate => Demethylmenaquinol. all-trans-Polyprenyl diphosphate + 1,4-Dihydroxy-2-naphthoate <=> Demethylmenaquinol + Diphosphate + CO2 (R10757, EC 2.5.1.74). Catalysed by 1,4-dihydroxy-2-naphthoate polyprenyltransferase: A16R_32570, A16R_51720.
9) Demethylmenaquinol => Menaquinol. Demethylmenaquinol + S-Adenosyl-L-methionine <=> Menaquinol + S-Adenosyl-L-homocysteine (R09736, EC 2.1.1.163). Catalysed by demethylmenaquinone methyltransferase / 2-methoxy-6-polyprenyl-1,4-benzoquinol methylase: A16R_15950.

Heme biosynthesis, bacteria, glutamyl-tRNA => coproporphyrin III => heme (module M00926, complete in this genome):
1) L-Glutamyl-tRNA(Glu) => (S)-4-Amino-5-oxopentanoate. L-Glutamyl-tRNA(Glu) + NADPH + H+ <=> (S)-4-Amino-5-oxopentanoate + tRNA(Glu) + NADP+ (R04109, EC 1.2.1.70). Catalysed by glutamyl-tRNA reductase: A16R_47560.
2) (S)-4-Amino-5-oxopentanoate => 5-Aminolevulinate. 5-Aminolevulinate <=> (S)-4-Amino-5-oxopentanoate (R02272, EC 5.4.3.8). Catalysed by glutamate-1-semialdehyde 2,1-aminomutase: A16R_05790, A16R_47510.
3) 5-Aminolevulinate => Porphobilinogen. 2 5-Aminolevulinate <=> Porphobilinogen + 2 H2O (R00036, EC 4.2.1.24). Catalysed by porphobilinogen synthase: A16R_47520.
4) Porphobilinogen => Hydroxymethylbilane. 4 Porphobilinogen + H2O <=> Hydroxymethylbilane + 4 Ammonia (R00084, EC 2.5.1.61). Catalysed by hydroxymethylbilane synthase: A16R_47540.
5) Hydroxymethylbilane => Uroporphyrinogen III. Hydroxymethylbilane <=> Uroporphyrinogen III + H2O (R03165, EC 4.2.1.75). Catalysed by uroporphyrinogen-III synthase: A16R_47530; uroporphyrinogen III methyltransferase / synthase: A16R_22060.
6) Uroporphyrinogen III => Coproporphyrinogen III. Uroporphyrinogen III <=> Coproporphyrinogen III + 4 CO2 (R03197, EC 4.1.1.37). Catalysed by uroporphyrinogen decarboxylase: A16R_11470.
7) Coproporphyrinogen III => Coproporphyrin III. Coproporphyrinogen III + 3 Oxygen <=> Coproporphyrin III + 3 Hydrogen peroxide (R04178, EC 1.3.3.15). Catalysed by protoporphyrinogen/coproporphyrinogen III oxidase: A16R_11490, A16R_24780.
8) Coproporphyrin III => Fe-coproporphyrin III. Fe-coproporphyrin III + 2 H+ <=> Coproporphyrin III + Fe2+ (R11329, EC 4.99.1.9). Catalysed by protoporphyrin/coproporphyrin ferrochelatase: A16R_11480, A16R_12300.
9) Fe-coproporphyrin III => Heme. Fe-coproporphyrin III + 2 Hydrogen peroxide <=> Heme + 2 CO2 + 4 H2O (R11522, EC 1.3.98.5). Catalysed by hydrogen peroxide-dependent heme synthase: A16R_57170.

Tetrahydrofolate biosynthesis, GTP => THF (module M00126, complete in this genome):
1) GTP => Formamidopyrimidine nucleoside triphosphate. GTP + H2O <=> Formamidopyrimidine nucleoside triphosphate (R00428, EC 3.5.4.16). Catalysed by GTP cyclohydrolase IA: A16R_15930.
2) Formamidopyrimidine nucleoside triphosphate => 2,5-Diaminopyrimidine nucleoside triphosphate. Formamidopyrimidine nucleoside triphosphate + H2O <=> 2,5-Diaminopyrimidine nucleoside triphosphate + Formate (R05046, EC 3.5.4.16). Catalysed by GTP cyclohydrolase IA: A16R_15930.
3) 2,5-Diaminopyrimidine nucleoside triphosphate <=> 2,5-Diamino-6-(5'-triphosphoryl-3',4'-trihydroxy-2'-oxopentyl)-amino-4-oxopyrimidine (R05048, EC 3.5.4.16). Catalysed by GTP cyclohydrolase IA: A16R_15930.
4) 2,5-Diamino-6-(5'-triphosphoryl-3',4'-trihydroxy-2'-oxopentyl)-amino-4-oxopyrimidine => 7,8-Dihydroneopterin 3'-triphosphate. 7,8-Dihydroneopterin 3'-triphosphate + H2O <=> 2,5-Diamino-6-(5'-triphosphoryl-3',4'-trihydroxy-2'-oxopentyl)-amino-4-oxopyrimidine (R04639, EC 3.5.4.16). Catalysed by GTP cyclohydrolase IA: A16R_15930.
5) 7,8-Dihydroneopterin 3'-triphosphate => Dihydroneopterin phosphate. 7,8-Dihydroneopterin 3'-triphosphate + H2O <=> Dihydroneopterin phosphate + Diphosphate (R04638, EC 3.6.1.67). Catalysed by dihydroneopterin triphosphate diphosphatase: A16R_27860.
6) Dihydroneopterin phosphate => 7,8-Dihydroneopterin. Reaction R04621. No gene is listed for this step.
Alternative to steps 5-6: 7,8-Dihydroneopterin 3'-triphosphate => 7,8-Dihydroneopterin. 7,8-Dihydroneopterin 3'-triphosphate + 3 H2O <=> 7,8-Dihydroneopterin + 3 Orthophosphate (R04620, EC 3.1.3.1). Catalysed by alkaline phosphatase: A16R_30740, A16R_46280.
7) 7,8-Dihydroneopterin => 6-(Hydroxymethyl)-7,8-dihydropterin. 7,8-Dihydroneopterin <=> Glycolaldehyde + 6-(Hydroxymethyl)-7,8-dihydropterin (R03504, EC 4.1.2.25). Catalysed by 7,8-dihydroneopterin aldolase/epimerase/oxygenase: A16R_00800.
8) 6-(Hydroxymethyl)-7,8-dihydropterin => 6-Hydroxymethyl-7,8-dihydropterin diphosphate. ATP + 6-(Hydroxymethyl)-7,8-dihydropterin <=> AMP + 6-Hydroxymethyl-7,8-dihydropterin diphosphate (R03503, EC 2.7.6.3). Catalysed by 2-amino-4-hydroxy-6-hydroxymethyldihydropteridine diphosphokinase: A16R_00810.
9) From the product of step 7: 6-(Hydroxymethyl)-7,8-dihydropterin => Dihydropteroate. 6-(Hydroxymethyl)-7,8-dihydropterin + 4-Aminobenzoate <=> Dihydropteroate + H2O (R03066, EC 2.5.1.15). Catalysed by dihydropteroate synthase: A16R_00790.
10) From the product of step 8: 6-Hydroxymethyl-7,8-dihydropterin diphosphate => Dihydropteroate. 6-Hydroxymethyl-7,8-dihydropterin diphosphate + 4-Aminobenzoate <=> Diphosphate + Dihydropteroate (R03067, EC 2.5.1.15). Catalysed by dihydropteroate synthase: A16R_00790.
11) Dihydropteroate => Dihydrofolate. ATP + Dihydropteroate + L-Glutamate <=> ADP + Orthophosphate + Dihydrofolate (R02237, EC 6.3.2.12, 6.3.2.17). Catalysed by dihydrofolate synthase / folylpolyglutamate synthase: A16R_47470.
12) Dihydrofolate <=> Tetrahydrofolate. Tetrahydrofolate + NAD+ <=> Dihydrofolate + NADH + H+ (R00936, EC 1.5.1.3). Catalysed by dihydrofolate reductase: A16R_23010. Alternatively: Tetrahydrofolate + NADP+ <=> Dihydrofolate + NADPH + H+ (R00939, EC 1.5.1.3). Catalysed by dihydrofolate reductase: A16R_23010.

Siroheme biosynthesis, glutamyl-tRNA => siroheme (module M00846, complete in this genome):
1) L-Glutamyl-tRNA(Glu) => (S)-4-Amino-5-oxopentanoate. Reaction R04109 (A16R_47560), as in step 1 of module M00926.
2) (S)-4-Amino-5-oxopentanoate => 5-Aminolevulinate. Reaction R02272 (A16R_05790, A16R_47510), as in step 2 of module M00926.
3) 5-Aminolevulinate => Porphobilinogen. Reaction R00036 (A16R_47520), as in step 3 of module M00926.
4) Porphobilinogen => Hydroxymethylbilane. Reaction R00084 (A16R_47540), as in step 4 of module M00926.
5) Hydroxymethylbilane => Uroporphyrinogen III. Reaction R03165 (A16R_47530, A16R_22060), as in step 5 of module M00926.
6) Uroporphyrinogen III => Precorrin 2. 2 S-Adenosyl-L-methionine + Uroporphyrinogen III <=> 2 S-Adenosyl-L-homocysteine + Precorrin 2 (R03194, EC 2.1.1.107). Catalysed by uroporphyrin-III C-methyltransferase: A16R_15080; uroporphyrinogen III methyltransferase / synthase: A16R_22060.
7) Precorrin 2 => Sirohydrochlorin. Precorrin 2 + NAD+ <=> Sirohydrochlorin + NADH + H+ (R03947, EC 1.3.1.76). Catalysed by precorrin-2 dehydrogenase: A16R_15100, A16R_22040.
8) Sirohydrochlorin => Siroheme. Siroheme + 2 H+ <=> Fe2+ + Sirohydrochlorin (R02864, EC 4.99.1.4). Catalysed by sirohydrochlorin ferrochelatase: A16R_15090.

Pyrimidine ribonucleotide biosynthesis, UMP => UDP/UTP,CDP/CTP (module M00052, complete in this genome):
1) UMP <=> UDP. ATP + UMP <=> ADP + UDP (R00158, EC 2.7.4.22). Catalysed by uridylate kinase: A16R_18550, A16R_40150.
2) UDP <=> UTP. ATP + UDP <=> ADP + UTP (R00156, EC 2.7.4.6). Catalysed by nucleoside-diphosphate kinase: A16R_15970.
3) UTP => CTP. ATP + UTP + Ammonia <=> ADP + Orthophosphate + CTP (R00571, EC 6.3.4.2). Catalysed by CTP synthase: A16R_56600. Alternatively: ATP + UTP + L-Glutamine + H2O <=> ADP + Orthophosphate + CTP + L-Glutamate (R00573, EC 6.3.4.2). Catalysed by CTP synthase: A16R_56600.
4) CTP <=> CDP. ATP + CDP <=> ADP + CTP (R00570, EC 2.7.4.6). Catalysed by nucleoside-diphosphate kinase: A16R_15970.

NAD biosynthesis, aspartate => quinolinate => NAD (module M00115, complete in this genome):
1) L-Aspartate => Iminoaspartate. L-Aspartate + Oxygen <=> Iminoaspartate + Hydrogen peroxide (R00481, EC 1.4.3.16). Catalysed by L-aspartate oxidase: A16R_47190.
2) Iminoaspartate => Quinolinate. Quinolinate + 2 H2O + Orthophosphate <=> Iminoaspartate + Glycerone phosphate (R04292, EC 2.5.1.72). Catalysed by quinolinate synthase: A16R_47170.
3) Quinolinate => Nicotinate D-ribonucleotide. Nicotinate D-ribonucleotide + Diphosphate + CO2 <=> Quinolinate + 5-Phospho-alpha-D-ribose 1-diphosphate (R03348, EC 2.4.2.19). Catalysed by nicotinate-nucleotide pyrophosphorylase (carboxylating): A16R_47180.
4) Nicotinate D-ribonucleotide => Deamino-NAD+. ATP + Nicotinate D-ribonucleotide <=> Diphosphate + Deamino-NAD+ (R03005, EC 2.7.7.18). Catalysed by nicotinate-nucleotide adenylyltransferase: A16R_46130.
5) Deamino-NAD+ => NAD+. ATP + Deamino-NAD+ + Ammonia <=> AMP + Diphosphate + NAD+ (R00189, EC 6.3.1.5). Catalysed by NAD+ synthase: A16R_59045.

Pantothenate biosynthesis, valine/L-aspartate => pantothenate (module M00119, complete in this genome):
1) L-Valine <=> 3-Methyl-2-oxobutanoic acid. L-Valine + 2-Oxoglutarate <=> 3-Methyl-2-oxobutanoic acid + L-Glutamate (R01214, EC 2.6.1.42). Catalysed by branched-chain amino acid aminotransferase: A16R_14780, A16R_19070.
2) 3-Methyl-2-oxobutanoic acid => 2-Dehydropantoate. 5,10-Methylenetetrahydrofolate + 3-Methyl-2-oxobutanoic acid + H2O <=> Tetrahydrofolate + 2-Dehydropantoate (R01226, EC 2.1.2.11). Catalysed by 3-methyl-2-oxobutanoate hydroxymethyltransferase: A16R_16220.
3) 2-Dehydropantoate => (R)-Pantoate. (R)-Pantoate + NADP+ <=> 2-Dehydropantoate + NADPH + H+ (R02472, EC 1.1.1.169). Catalysed by 2-dehydropantoate 2-reductase: A16R_19400, A16R_41180.
4) New starting compound: L-Aspartate => beta-Alanine. L-Aspartate <=> beta-Alanine + CO2 (R00489, EC 4.1.1.11). Catalysed by aspartate 1-decarboxylase: A16R_16240.
5) (R)-Pantoate + beta-Alanine => Pantothenate. ATP + (R)-Pantoate + beta-Alanine <=> AMP + Diphosphate + Pantothenate (R02473, EC 6.3.2.1). Catalysed by pantoate--beta-alanine ligase: A16R_16230.

Coenzyme A biosynthesis, pantothenate => CoA (module M00120, complete in this genome):
1) Pantothenate => D-4'-Phosphopantothenate. ATP + Pantothenate <=> ADP + D-4'-Phosphopantothenate (R03018, EC 2.7.1.33). Catalysed by type III pantothenate kinase: A16R_00730; type II pantothenate kinase: A16R_29740.
2) D-4'-Phosphopantothenate => (R)-4'-Phosphopantothenoyl-L-cysteine. CTP + D-4'-Phosphopantothenate + L-Cysteine <=> CMP + Diphosphate + (R)-4'-Phosphopantothenoyl-L-cysteine (R04231, EC 6.3.2.5). Catalysed by phosphopantothenoylcysteine decarboxylase / phosphopantothenate---cysteine ligase: A16R_40640.
3) (R)-4'-Phosphopantothenoyl-L-cysteine => Pantetheine 4'-phosphate. (R)-4'-Phosphopantothenoyl-L-cysteine <=> Pantetheine 4'-phosphate + CO2 (R03269, EC 4.1.1.36). Catalysed by phosphopantothenoylcysteine decarboxylase / phosphopantothenate---cysteine ligase: A16R_40640.
4) Pantetheine 4'-phosphate => Dephospho-CoA. ATP + Pantetheine 4'-phosphate <=> Diphosphate + Dephospho-CoA (R03035, EC 2.7.7.3). Catalysed by pantetheine-phosphate adenylyltransferase: A16R_41950.
5) Dephospho-CoA => CoA. ATP + Dephospho-CoA <=> ADP + CoA (R00130, EC 2.7.1.24). Catalysed by dephospho-CoA kinase: A16R_48850.

Biotin biosynthesis, pimeloyl-ACP/CoA => biotin (module M00123, complete in this genome):
1) Pimeloyl-[acyl-carrier protein] => 8-Amino-7-oxononanoate. Pimeloyl-[acyl-carrier protein] + L-Alanine <=> 8-Amino-7-oxononanoate + Acyl-carrier protein + CO2 (R10124, EC 2.3.1.47). Catalysed by 8-amino-7-oxononanoate synthase: A16R_43930.
2) New starting compound: Pimeloyl-CoA => 8-Amino-7-oxononanoate. Pimeloyl-CoA + L-Alanine <=> 8-Amino-7-oxononanoate + CoA + CO2 (R03210, EC 2.3.1.47). Catalysed by 8-amino-7-oxononanoate synthase: A16R_43930.
3) 8-Amino-7-oxononanoate => 7,8-Diaminononanoate. S-Adenosyl-L-methionine + 8-Amino-7-oxononanoate <=> S-Adenosyl-4-methylthio-2-oxobutanoate + 7,8-Diaminononanoate (R03231, EC 2.6.1.62). Catalysed by adenosylmethionine---8-amino-7-oxononanoate aminotransferase: A16R_43950.
4) 7,8-Diaminononanoate => Dethiobiotin. ATP + 7,8-Diaminononanoate + CO2 <=> ADP + Orthophosphate + Dethiobiotin (R03182, EC 6.3.3.3). Catalysed by dethiobiotin synthetase: A16R_43940.
5) Dethiobiotin => Biotin. Dethiobiotin + Sulfur donor + 2 S-Adenosyl-L-methionine + 2 e- + 2 H+ <=> Biotin + 2 L-Methionine + 2 5'-Deoxyadenosine (R01078, EC 2.8.1.6). Catalysed by biotin synthase: A16R_43900.

Molybdenum cofactor biosynthesis, GTP => molybdenum cofactor (module M00880, complete in this genome):
1) GTP => (8S)-3',8-Cyclo-7,8-dihydroguanosine 5'-triphosphate. GTP + S-Adenosyl-L-methionine + Reduced acceptor <=> (8S)-3',8-Cyclo-7,8-dihydroguanosine 5'-triphosphate + 5'-Deoxyadenosine + L-Methionine + Acceptor (R09394, EC 4.1.99.22). Catalysed by GTP 3',8-cyclase: A16R_21960, A16R_36770.
2) (8S)-3',8-Cyclo-7,8-dihydroguanosine 5'-triphosphate => Precursor Z. (8S)-3',8-Cyclo-7,8-dihydroguanosine 5'-triphosphate + H2O <=> Precursor Z + Diphosphate (R11372, EC 4.6.1.17). Catalysed by cyclic pyranopterin monophosphate synthase: A16R_50310.
